Starch and sucrose metabolism in Rudanella lutea DSM 19387
Subsystem of AGORA 1.03 Rudanella lutea DSM 19387, a genome-scale metabolic model of Rudanella lutea DSM 19387. It holds 23 reactions and 17 genes.

reaction | equation | compartment | EC | gene rule | PMID
AMY1e: Alpha-Amylase, Extracellular (Strch1 -> Strch2) | 8 Water + starch, structure 1 (1,6-{7[1,4-Glc], 4[1,4-Glc]}) → 8 D-glucose + starch, structure 2 (1,6-{2[1,4-Glc], [1,4-Glc]}) | extracellular space | - | - | -
O16G2e: Oligo-1, 6-Glucosidase (Strch2 ->Strch3), Extracellular | Water + starch, structure 2 (1,6-{2[1,4-Glc], [1,4-Glc]}) → D-glucose + Maltose | extracellular space | - | - | -
AMY2e: Alpha-Amylase, Extracellular (Glygn2 -> Glygn4) | glycogen, structure 2 (glycogenin-1,6-{7[1,4-Glc], 4[1,4-Glc]}) + 8 Water → 8 D-glucose + glycogen, structure 4 (glycogenin-1,6-{2[1,4-Glc], [1,4-Glc]}) | extracellular space | - | - | -
O16G1e: Oligo-1, 6-Glucosidase (Glygn4 -> Glygn5), Extracellular | glycogen, structure 4 (glycogenin-1,6-{2[1,4-Glc], [1,4-Glc]}) + Water → D-glucose + glycogen, structure 5 (glycogenin-2[1,4-Glc]) | extracellular space | - | - | -
GAMYe: Glucoamylase, Extracellular (Glygn5 -> Malt) | glycogen, structure 5 (glycogenin-2[1,4-Glc]) + Water → Tyr-194 of apo-glycogenin protein (primer for glycogen synthesis) + Maltose | extracellular space | - | - | -
BGLA: 1,4-beta-D-Glucan glucohydrolase | cellobiose + Water → 2 D-glucose | cytosol | 3.2.1.21, 3.2.1.74 | (g.29244.CDS.4851 or g.29244.CDS.990) or g.29244.CDS.979 | -
MADGBG: beta-glucosidase (methyl-alpha-D-glucoside) | Water + alpha-Methyl-D-glucoside ⇌ D-glucose + methanol | cytosol | - | g.29244.CDS.990 or g.29244.CDS.4851 | -
MBDGBG: beta-glucosidase | Water + beta-Methylglucoside ⇌ D-glucose + methanol | cytosol | - | g.29244.CDS.990 or g.29244.CDS.4851 | -
MLTP4: Maltose phosphorylase | Maltose + hydrogenphosphate ⇌ beta D-Glucose 1-phosphate + D-glucose | cytosol | - | g.29244.CDS.1654 and g.29244.CDS.1654 | -
TREGLUDR2: alpha,alpha-Trehalose:orthophosphate beta-D-glucosyltransferase | hydrogenphosphate + Trehalose ⇌ beta D-Glucose 1-phosphate + D-glucose | cytosol | - | g.29244.CDS.1654 and g.29244.CDS.1654 | -
BGLAr: 1,4-beta-D-Glucan glucohydrolase, reversible | cellobiose + Water ⇌ 2 beta D-glucose | cytosol | - | g.29244.CDS.4851 or g.29244.CDS.990 | -
FFSD: beta-fructofuranosidase | Water + Sucrose 6-phosphate → D-Fructose + D-Glucose 6-phosphate | cytosol | 3.2.1.26 | g.29244.CDS.439 | -
TRE6PS: alpha,alpha-trehalose-phosphate synthase (UDP-forming) | D-Glucose 6-phosphate + UDPglucose → proton + alpha,alpha-Trehalose 6-phosphate + UDP | cytosol | 2.4.1.15 | g.29244.CDS.747 | -
TRE6PP: trehalose-phosphatase | Water + alpha,alpha-Trehalose 6-phosphate → hydrogenphosphate + Trehalose | cytosol | 3.1.3.12 | g.29244.CDS.747 | -
MTI: maltose trehalose isomerase | Trehalose ⇌ Maltose | cytosol | 5.4.99.16 | (g.29244.CDS.1088 or g.29244.CDS.352 or g.29244.CDS.4586) or (g.29244.CDS.4694 or g.29244.CDS.4414 or g.29244.CDS.4418) | -
AMALT1: Amylomaltase (maltotriose) | Maltose + maltotriose → D-glucose + Maltotetraose | cytosol | 2.4.1.25 | g.29244.CDS.2819 | -
AMALT2: Amylomaltase (maltotetraose) | Maltose + Maltotetraose → D-glucose + maltopentaose | cytosol | 2.4.1.25 | g.29244.CDS.2819 | -
AMALT3: Amylomaltase (maltopentaose) | Maltose + maltopentaose → D-glucose + Maltohexaose | cytosol | 2.4.1.25 | g.29244.CDS.2819 | -
AMALT4: Amylomaltase (maltohexaose) | Maltose + Maltohexaose → D-glucose + maltoheptaose | cytosol | 2.4.1.25 | g.29244.CDS.2819 | -
MALT: Alpha-Glucosidase | Water + Maltose → 2 D-glucose | cytosol | 3.2.1.20 | g.29244.CDS.458 | -
TREH: Alpha, Alpha-Trehalase | Water + Trehalose → 2 D-glucose | cytosol | 3.2.1.28 | g.29244.CDS.2352 | -
GLCP: glycogen phosphorylase | Glycogen + hydrogenphosphate → D-Glucose 1-phosphate | cytosol | - | g.29244.CDS.1838 | -
G16BPS: 3 phospho D glyceroyl phosphate alpha D glucose 1 phosphate 6 phosphotransferase | 3-Phospho-D-glyceroyl phosphate + D-Glucose 1-phosphate ⇌ 3-Phospho-D-glycerate + Alpha-D-Glucose 1,6-bisphosphate | cytosol | - | g.29244.CDS.2867 | -

Genes: g.29244.CDS.2819, g.29244.CDS.4851, g.29244.CDS.990, g.29244.CDS.979, g.29244.CDS.439, g.29244.CDS.2867, g.29244.CDS.1838, g.29244.CDS.458, g.29244.CDS.1654, g.29244.CDS.1088, g.29244.CDS.352, g.29244.CDS.4586, g.29244.CDS.4694, g.29244.CDS.4414, g.29244.CDS.4418, g.29244.CDS.747, g.29244.CDS.2352